myb71 (jotech/gapseq): 4-coumarate degradation (anaerobic)
Organism: an organism or community that the file does not name
9 reactions and 22 genes.

- ATP + CoA + 4-Hydroxybenzoate => PPi + AMP + 4-Hydroxybenzoyl-CoA in the cytosol. 4-Hydroxybenzoate:CoA ligase (AMP-forming) (EC 6.2.1.27), encoded by MYb71_2_1248 or MYb71_2_1629.
- ATP + CoA + 4-Coumarate => PPi + H+ + AMP + 4-Coumaroyl-CoA in the cytosol. 4-Coumarate:CoA ligase (AMP-forming) (EC 6.2.1.12), encoded by MYb71_2_2101.
- ATP + CoA + Caffeate => PPi + H+ + AMP + Caffeoyl-CoA in the cytosol. Caffeate:CoA ligase (AMP-forming) (EC 6.2.1.12), encoded by MYb71_2_2101.
- ATP + CoA + Ferulate => PPi + H+ + AMP + Feruloyl-CoA in the cytosol. Ferulate:CoA ligase (AMP-forming) (EC 6.2.1.34), encoded by MYb71_1_309 or MYb71_1_622 or MYb71_2_2101.
- ATP + CoA + Sinapate => PPi + H+ + AMP + Sinapoyl-CoA in the cytosol. Sinapate:CoA ligase (AMP-forming) (EC 6.2.1.12), encoded by MYb71_2_2101.
- ATP + CoA + (E)-Cinnamate => PPi + H+ + AMP + Cinnamoyl-CoA in the cytosol. trans-Cinnamate:CoA ligase (AMP-forming) (EC 6.2.1.12), encoded by MYb71_2_2101.
- H2O + NAD + Vanillin => 2 H+ + NADH + Vanillate in the cytosol. vanillin:NAD oxidoreductase (EC 1.2.1.67), encoded by MYb71_1_209 or MYb71_1_2136 or MYb71_1_215 or MYb71_1_2166 or MYb71_1_2357 or MYb71_1_2579 or MYb71_1_410 or MYb71_1_601 or MYb71_1_948 or MYb71_2_1016 or MYb71_2_1409 or MYb71_2_1903 or MYb71_2_2012 or MYb71_2_2113 or MYb71_2_260 or MYb71_2_451 or MYb71_2_757.
- ATP + CoA + 5-Hydroxyferulate => PPi + AMP + 5-Hydroxyferuloyl-CoA in the cytosol. 4-coumarate:CoA ligase (AMP-forming) (EC 6.2.1.12), encoded by MYb71_2_2101.
- H2O + NAD + Protocatechualdehyde <=> H+ + NADH + Protocatechuate in the cytosol. Vanillin: NAD oxidoreductase (34dhbald) (EC 1.2.1.67), encoded by MYb71_1_209 or MYb71_1_2136 or MYb71_1_215 or MYb71_1_2166 or MYb71_1_2357 or MYb71_1_2579 or MYb71_1_410 or MYb71_1_601 or MYb71_1_948 or MYb71_2_1016 or MYb71_2_1409 or MYb71_2_1903 or MYb71_2_2012 or MYb71_2_2113 or MYb71_2_260 or MYb71_2_451 or MYb71_2_757.

Genes: MYb71_2_1248, MYb71_2_1629, MYb71_2_2101, MYb71_1_309, MYb71_1_622, MYb71_1_209, MYb71_1_2136, MYb71_1_215, MYb71_1_2166, MYb71_1_2357, MYb71_1_2579, MYb71_1_410, MYb71_1_601, MYb71_1_948, MYb71_2_1016, MYb71_2_1409, MYb71_2_1903, MYb71_2_2012, MYb71_2_2113, MYb71_2_260, MYb71_2_451, MYb71_2_757